One subsystem of Path2Models BMID000000140781, a genome-scale metabolic model of Desulfobacterium autotrophicum (strain ATCC 43914 / DSM 3382 / HRM2): 4 reactions and 3 genes.
The model assigns no subsystems; reactions are grouped by the KEGG pathway of their KEGG reaction, so a group may be only a fragment of its pathway. Arrows are two-way because the pipeline did not curate directions.

reaction | equation | compartment | EC | gene rule | PMID
R05509 | acetate + acryloyl-CoA(4-) ⇌ acrylate + acetyl-CoA(4-) | intracellular | 2.8.3.12 | HRM2_38680 or HRM2_38690 | -
R05551 | H2O + acrylamide ⇌ acrylate + NH4(+) | intracellular | 3.5.1.4, 3.5.1.49 | MetaCyc_GHLR_4383_MONOMER | -
Acrylonitrile aminohydrolase | H(+) + 2 H2O + acrylonitrile ⇌ H(+) + acrylate + NH4(+) | intracellular | 3.5.5.1, 3.5.5.5, 3.5.5.7 | - | -
acrylamide hydro-lyase | H2O + acrylonitrile ⇌ acrylamide | intracellular | 4.2.1.66, 4.2.1.84 | - | -

Genes: HRM2_38680, HRM2_38690, MetaCyc_GHLR_4383_MONOMER

Subsystem: Styrene degradation